Arginine and proline metabolism in an organism or community that the file does not name
Subsystem of E. coli iJR904 (bioasp/meneco-pp), a genome-scale metabolic model of an organism or community that the file does not name. It holds 26 reactions.
The model file names no subsystems; reactions are grouped by the subsystem or pathway that their identifiers have in BiGG, VMH, KEGG or MetaCyc, so a group may be only a fragment of its pathway.

1. Acetylornithine deacetylase, EC 3.5.1.14, 3.5.1.16
   N2-Acetyl-L-ornithine + H2O → Acetate + Ornithine  (cytosol)

2. Ornithine carbamoyltransferase, EC 2.1.3.3
   Carbamoyl phosphate + Ornithine ⇌ H+ + citr-L + Phosphate  (cytosol)

3. Ornithine Decarboxylase, EC 4.1.1.17
   H+ + Ornithine → Putrescine + CO2  (cytosol)

4. Putrescine Transaminase, EC 2.6.1.29, 2.6.1.82
   2-Oxoglutarate + Putrescine → glu-L + 4-Aminobutanal  (cytosol)

5. N-acetylglutamate synthase, EC 2.3.1.1
   Acetyl-CoA + glu-L → H+ + N-Acetyl-L-glutamate + CoA  (cytosol)

6. Acetylglutamate kinase, EC 2.7.2.8
   N-Acetyl-L-glutamate + ATP C10H12N5O13P3 → ADP C10H12N5O10P2 + N-Acetyl-L-glutamyl 5-phosphate  (cytosol)

7. Spermidine synthase, EC 2.5.1.16
   S-Adenosylmethioninamine + Putrescine → H+ + 5-Methylthioadenosine + Spermidine  (cytosol)

8. Glutathionylspermidine synthetase, EC 6.3.1.8, 6.3.1.9
   ATP C10H12N5O13P3 + Reduced glutathione + Spermidine → ADP C10H12N5O10P2 + H+ + Glutathionylspermidine + Phosphate  (cytosol)

9. Spermidine acetyltransferase, EC 2.3.1.57
   Acetyl-CoA + Spermidine → H+ + N1-Acetylspermidine + CoA  (cytosol)

10. Spermidine acetyltransferase (N8), EC 2.3.1.57, 2.6.1.29
   Acetyl-CoA + Spermidine → H+ + N8-Acetylspermidine + CoA  (cytosol)

11. Adenosylmethionine decarboxylase, EC 4.1.1.50
   S-Adenosyl-L-methionine + H+ → CO2 + S-Adenosylmethioninamine  (cytosol)

12. Argininosuccinate lyase, EC 4.3.2.1
   N(omega)-(L-Arginino)succinate ⇌ arg-L + Fumarate  (cytosol)

13. Arginine decarboxylase, EC 4.1.1.19
   arg-L + H+ → CO2 + Agmatine  (cytosol)

14. Carbamoyl-phosphate synthase (glutamine-hydrolysing), EC 6.3.5.5
   2 ATP C10H12N5O13P3 + gln-L + H2O + Bicarbonate → 2 ADP C10H12N5O10P2 + 2 H+ + glu-L + Carbamoyl phosphate + Phosphate  (cytosol)

15. 2,3-diketo-5-methylthio-1-phosphopentane degradation reaction
   2,3-diketo-5-methylthio-1-phosphopentane + H2O + O2 → 2 H+ + 2-keto-4-methylthiobutyrate + Phosphate + Formate  (cytosol)

16. 2,3-diketo-5-methylthio-1-phosphopentane degradation reaction
   2,3-diketo-5-methylthio-1-phosphopentane + 3 H2O + 2 NAD+ → 4 H+ + 2-keto-4-methylthiobutyrate + Phosphate + Formate + 2 NADH  (cytosol)

17. Glutamate-5-semialdehyde dehydrogenase, EC 1.2.1.41
   L-Glutamate 5-phosphate + H+ + NADPH → L-Glutamate 5-semialdehyde + NADP+ + Phosphate  (cytosol)

18. L-glutamate 5-semialdehyde dehydratase (spontaneous)
   L-Glutamate 5-semialdehyde → H+ + H2O + 1-Pyrroline-5-carboxylate  (cytosol)

19. 1-pyrroline-5-carboxylate dehydrogenase, EC 1.2.1.88, 1.5.1.12
   1-Pyrroline-5-carboxylate + 2 H2O + NAD+ → H+ + glu-L + NADH  (cytosol)

20. Pyrroline-5-carboxylate reductase, EC 1.5.1.2
   1-Pyrroline-5-carboxylate + 2 H+ + NADPH → pro-L + NADP+  (cytosol)

21. Proline dehydrogenase, EC 1.5.-.-, 1.5.99.8
   FAD + pro-L → H+ + FADH2 + 1-Pyrroline-5-carboxylate  (cytosol)

22. 5-methylthioribose kinase, EC 2.7.1.100
   5-Methylthio-D-ribose + ATP C10H12N5O13P3 → ADP C10H12N5O10P2 + H+ + 5-Methylthio-5-deoxy-D-ribose 1-phosphate  (cytosol)

23. N-acetylornithine deacetylase
   N-Acetyl-L-glutamate 5-semialdehyde + H2O → L-Glutamate 5-semialdehyde + Acetate  (cytosol)

24. Succinylarginine dihydrolase, EC 3.5.3.23
   2 H2O + 2 H+ + N2-Succinyl-L-arginine → N2-Succinyl-L-ornithine + CO2 + 2 Ammonium  (cytosol)

25. Succinylornithine transaminase, EC 2.6.1.81
   2-Oxoglutarate + N2-Succinyl-L-ornithine → glu-L + N2-Succinyl-L-glutamate 5-semialdehyde  (cytosol)

26. Succinylglutamate desuccinylase, EC 3.5.1.96
   H2O + N2-Succinyl-L-glutamate → Succinate + glu-L  (cytosol)